Pathway: Degradation of aromatic compounds - Geobacillus stearothermophilus
KEGG pathway gse01220
Organism: Geobacillus stearothermophilus (Prokaryotes > Bacteria > Bacilli > Geobacillus)
Derived from the reference map by orthology, which does not show that the pathway is active here.
Class: Pathway map

Homoprotocatechuate degradation, homoprotocatechuate => 2-oxohept-3-enedioate (module M00533, partly present)
1. 3,4-Dihydroxyphenylacetate => 2-Hydroxy-5-carboxymethylmuconate semialdehyde. Reaction R03303. No gene is listed for this step.
2. 2-Hydroxy-5-carboxymethylmuconate semialdehyde => 5-Carboxymethyl-2-hydroxymuconate. 2-Hydroxy-5-carboxymethylmuconate semialdehyde + NAD+ + H2O <=> 5-Carboxymethyl-2-hydroxymuconate + NADH + H+ (R04418, EC 1.2.1.60). Catalysed by 5-carboxymethyl-2-hydroxymuconic-semialdehyde dehydrogenase: GT50_06845.
3. 5-Carboxymethyl-2-hydroxymuconate <=> 5-Carboxy-2-oxohept-3-enedioate (R04379, EC 5.3.3.10). Catalysed by 5-carboxymethyl-2-hydroxymuconate isomerase: GT50_06850.
4. 5-Carboxy-2-oxohept-3-enedioate => 2-Hydroxyhepta-2,4-dienedioate. 5-Carboxy-2-oxohept-3-enedioate <=> 2-Hydroxyhepta-2,4-dienedioate + CO2 (R04380, EC 4.1.1.68). Catalysed by 5-oxopent-3-ene-1,2,5-tricarboxylate decarboxylase / 2-hydroxyhepta-2,4-diene-1,7-dioate isomerase: GT50_06855, GT50_06860.
5. 2-Hydroxyhepta-2,4-dienedioate => 2-Oxohept-3-enedioate. 2-Oxohept-3-enedioate <=> 2-Hydroxyhepta-2,4-dienedioate (R04134, EC 5.3.3.-). Catalysed by 5-oxopent-3-ene-1,2,5-tricarboxylate decarboxylase / 2-hydroxyhepta-2,4-diene-1,7-dioate isomerase: GT50_06855, GT50_06860.

Further reactions
2-Hydroxymuconate <=> gamma-Oxalocrotonate (R03966, EC 5.3.2.6). Catalysed by 4-oxalocrotonate tautomerase: GT50_08790.
2-Hydroxy-5-methyl-cis,cis-muconate <=> 2-Oxo-5-methyl-cis-muconate (R05389, EC 5.3.2.6). Catalysed by 4-oxalocrotonate tautomerase: GT50_08790.
4-Hydroxyphenylacetate => 3,4-Dihydroxyphenylacetate. 4-Hydroxyphenylacetate + Oxygen + NADH + H+ <=> 3,4-Dihydroxyphenylacetate + NAD+ + H2O (R02698, EC 1.14.14.9). Catalysed by 4-hydroxyphenylacetate 3-monooxygenase: GT50_06875.
1-Hydroxymethylnaphthalene => 1-Naphthaldehyde. 1-Hydroxymethylnaphthalene + NAD+ <=> 1-Naphthaldehyde + NADH + H+ (R06917, EC 1.1.1.1). Catalysed by S-(hydroxymethyl)glutathione dehydrogenase / alcohol dehydrogenase: GT50_05370.
(2-Naphthyl)methanol => 2-Naphthaldehyde. (2-Naphthyl)methanol + NAD+ <=> 2-Naphthaldehyde + NADH + H+ (R06927, EC 1.1.1.1). Catalysed by S-(hydroxymethyl)glutathione dehydrogenase / alcohol dehydrogenase: GT50_05370.
